De Novo Triacylglycerol Biosynthesis TG(a-25:0/i-15:0/a-17:0) (SMP0147116)

Organism: Mus musculus
Category: Metabolite Pathway / Metabolic

Summary:
A triglyceride (TG, triacylglycerol, TAG, or triacylglyceride) is an ester derived from glycerol and three fatty acids. Triglycerides are the main constituents of body fat in humans and other animals, as well as vegetable fat. They are also present in the blood to enable the bidirectional transference of adipose fat and blood glucose from the liver, and are a major component of human skin oils. (Wikipedia) De novo biosynthesis of triglycerides is also known as the phosphatidic acid pathway, and it is mainly associated with the liver and adipose tissue. All membrane-localized enzymes are coloured dark green in the image. First, dihydroxyacetone phosphate (or glycerone phosphate) from glycolysis is used by the cytosolic enzyme glycerol-3-phosphate dehydrogenase [NAD(+)] to synthesize sn-glycerol 3-phosphate. Second, the mitochondrial outer membrane enzyme glycerol-3-phosphate acyltransferase esterifies an acyl-group to the sn-1 position of sn-glycerol 3-phosphate to form 1-acyl-sn-glycerol 3-phosphate (lysophosphatidic acid or LPA). The next three steps are localized to the endoplasmic reticulum membrane. The enzyme 1-acyl-sn-glycerol-3-phosphate acyltransferase converts LPA into phosphatidic acid (1,2-diacyl-sn-glycerol 3-phosphate) by esterifying an acyl-group to the sn-2 position of the glycerol backbone. Next, magnesium-dependent phosphatidate phosphatase catalyzes the conversion of phosphatidic acid into diacylglycerol. Last, the enzyme diacylglycerol O-acyltransferase synthesizes triacylglycerol from diacylglycerol and a fatty acyl-CoA.

Proteins:
Glycerol-3-phosphate dehydrogenase [NAD(+)], cytoplasmic (Gpd1, P13707)

Metabolites:
Anteisoheptadecanoyl-CoA; Anteisopentacosanoyl-CoA; Coenzyme A; DG(a-25:0/i-15:0/0:0); Dihydroxyacetone phosphate; Glycerol 3-phosphate; Hydrogen Ion; Isopentadecanoyl-CoA; LysoPA(a-25:0/0:0); NAD; NADH; PA(a-25:0/i-15:0); Phosphate; TG(a-25:0/i-15:0/a-17:0); Water

Reactions among these elements:
1. Dihydroxyacetone phosphate + NADH => Glycerol 3-phosphate + NAD; enzyme: Glycerol-3-phosphate dehydrogenase [NAD(+)], cytoplasmic (Gpd1)
2. Anteisopentacosanoyl-CoA + Glycerol 3-phosphate => Coenzyme A + LysoPA(a-25:0/0:0); enzyme: Glycerol-3-phosphate acyltransferase (Gpam)
3. LysoPA(a-25:0/0:0) + Isopentadecanoyl-CoA => Coenzyme A + PA(a-25:0/i-15:0); enzyme: 1-Acyl-sn-glycerol-3-phosphate acyltransferase (Agpat2)
4. PA(a-25:0/i-15:0) + Water => DG(a-25:0/i-15:0/0:0) + Phosphate; enzyme: Phosphatidate phosphatase (Lpin1)
5. DG(a-25:0/i-15:0/0:0) + Anteisoheptadecanoyl-CoA => TG(a-25:0/i-15:0/a-17:0) + Coenzyme A; enzyme: Diacylglycerol O-acyltransferase

References:
PMID 3027100, PMID 3755721, PMID 3015943, PMID 1721057, PMID 16682971, PMID 16141072, PMID 9299423, PMID 14656967, PMID 15367102, PMID 11792863, PMID 11138012, PMID 9789033